Model Exported from COBRA Toolbox (CarolinSchulte/bacteroid-metabolism): Co-factor metabolism
Organism: an organism or community that the file does not name
4 reactions and 4 genes.

1. 5-10-methylenetetrahydrofolate oxidoreductase (rxn00907), EC 1.5.1.5
   NADP + 5-10-Methylenetetrahydrofolate <-> NADPH + 5-10-Methenyltetrahydrofolate  (cytosol_0)
   Genes: RL_RS03895
   Note: FolD detected in bacteroid proteome

2. 5,10-Methenyltetrahydrofolate 5-hydrolase(decyclizing) (rxn01211), EC 3.5.4.9
   H2O + 5-10-Methenyltetrahydrofolate <-> H+ + 10-Formyltetrahydrofolate  (cytosol_0)
   Genes: RL_RS03895
   Note: Detected in bacteroid proteome

3. 10-Formyltetrahydrofolate amidohydrolase (rxn00691), EC 3.5.1.10
   H2O + 10-Formyltetrahydrofolate -> Formate + H+ + Tetrahydrofolate  (cytosol_0)
   Genes: RL_RS01225 and RL_RS32550

4. Formate:tetrahydrofolate ligase (ADP-forming) (rxn00690), EC 6.3.4.3
   ATP + Formate + Tetrahydrofolate <-> ADP + Phosphate + 10-Formyltetrahydrofolate  (cytosol_0)
   Genes: RL_RS18150

Genes: RL_RS03895, RL_RS01225, RL_RS32550, RL_RS18150